AGORA2 Salmonella enterica subsp enterica serovar Agona str 73 H 09: Taurine and hypotaurine metabolism
Organism: Salmonella enterica subsp enterica serovar Agona str 73 H 09
3 reactions and 7 genes.

reaction | equation | compartment | EC | gene rule | PMID
3-Sulfoalanine Carboxy-Lyase | L-cysteate(1-) + H+ → CO2 + Taurine | cytosol | 4.1.1.15, 4.1.1.29 | WP_001278580.1 or WP_000978690.1 | -
L-arginine:taurine amidinotransferase | L-arginine + Taurine ⇌ Ornithine + Taurocyamine | cytosol | - | SA73_RS15955 or WP_000130175.1 or SA73_RS19835 or SA73_RS24550 | -
Hypotaurine:NAD+ Oxidoreductase | H2O + Hypotaurine + NAD+ ⇌ H+ + NADH + Taurine | cytosol | - | WP_000160777.1 | -